KBase model GCF_000016645.1: Cofactor and Prosthetic Group Biosynthesis
Organism: Flavobacterium johnsoniae UW101
4 reactions and 12 genes.
The model file names no subsystems; reactions are grouped by the subsystem or pathway that their identifiers have in BiGG, VMH, KEGG or MetaCyc, so a group may be only a fragment of its pathway.

1. Biotin synthase, EC 2.8.1.6
   S-Adenosyl-L-methionine + S + Dethiobiotin → L-Methionine + H+ + BIOT + 5'-Deoxyadenosine  (cytosol)
   Genes: bioB

2. thiazole phosphate synthesis
   ATP + L-Tyrosine + L-Cysteine + 1-deoxy-D-xylulose5-phosphate → H2O + CO2 + PPi + AMP + L-Alanine + 2 H+ + 4-Methyl-5--2-phosphoethyl-thiazole + 4-Hydroxy-benzylalcohol  (cytosol)
   Genes: FJOH_RS24045 and FJOH_RS14505 and FJOH_RS08285 and FJOH_RS10495 and moeB and FJOH_RS13030 and FJOH_RS08275 and FJOH_RS15600 and FJOH_RS21715 and thiS and FJOH_RS20645

3. S-adenosylmethione:2-demethylmenaquinone methyltransferase
   S-Adenosyl-L-methionine + 2-Demethylmenaquinone 8 → S-Adenosyl-homocysteine + H+ + Menaquinone 8  (cytosol)

4. 4-amino-2-methyl-5-phosphomethylpyrimidine synthetase
   H2O + NAD + AIR → NADH + 2 Formate + 4 H+ + 4-Amino-5-phosphomethyl-2-methylpyrimidine  (cytosol)

Genes: bioB, FJOH_RS24045, FJOH_RS14505, FJOH_RS08285, FJOH_RS10495, moeB, FJOH_RS13030, FJOH_RS08275, FJOH_RS15600, FJOH_RS21715, thiS, FJOH_RS20645